The Consensus Genome-Scale Metabolic Model of Yeast (hongzhonglu/digital_cell_course): Valine, leucine and isoleucine metabolism
Organism: Saccharomyces cerevisiae S288C
20 reactions and 10 genes.

1. 2-aceto-2-hydroxybutanoate synthase (r_0016), EC 2.2.1.6
   2-oxobutanoate + H+ + pyruvate => (S)-2-acetyl-2-hydroxybutanoate + CO2  (mitochondrion)
   Genes: (ILV6 [YCL009C] and ILV2 [YMR108W]) or ILV2 [YMR108W]
   Evidence: PMID 8972574

2. ketol-acid reductoisomerase (2-aceto-2-hydroxybutanoate) (r_0669), EC 1.1.1.86
   (S)-2-acetyl-2-hydroxybutanoate + H+ + NADPH => (2R,3R)-2,3-dihydroxy-3-methylpentanoate + NADP(+)  (mitochondrion)
   Genes: ILV5 [YLR355C]
   Evidence: PMID 3027658

3. dihydroxy-acid dehydratase (2,3-dihydroxy-3-methylpentanoate) (r_0353), EC 4.2.1.9
   (2R,3R)-2,3-dihydroxy-3-methylpentanoate => (S)-3-methyl-2-oxopentanoate + H2O  (mitochondrion)
   Genes: ILV3 [YJR016C]
   Evidence: PMID 14576278

4. isoleucine transaminase (r_0664), EC 2.6.1.42
   2-oxoglutarate + L-isoleucine <=> (S)-3-methyl-2-oxopentanoate + L-glutamate  (mitochondrion)
   Genes: BAT1 [YHR208W]
   Evidence: PMID 8798704

5. leucine transaminase (r_0700), EC 2.6.1.42
   2-oxoglutarate + L-leucine <=> 4-methyl-2-oxopentanoate + L-glutamate  (mitochondrion)
   Genes: BAT1 [YHR208W]
   Evidence: PMID 8798704

6. valine transaminase, mitochondiral (r_1088), EC 2.6.1.42
   2-oxoglutarate + L-valine <=> 3-methyl-2-oxobutanoate + L-glutamate  (mitochondrion)
   Genes: BAT1 [YHR208W]
   Evidence: PMID 9748245

7. 2-isopropylmalate synthase (r_0025), EC 2.3.3.13
   3-methyl-2-oxobutanoate + acetyl-CoA + H2O => 2-isopropylmalate + CoA + H+  (mitochondrion)
   Genes: LEU4 [YNL104C]
   Evidence: PMID 6090272

8. 2-oxo-4-methyl-3-carboxypentanoate decarboxylation (r_0030), EC 2.6.1.42
   (2S)-2-isopropyl-3-oxosuccinate + H+ => 4-methyl-2-oxopentanoate + CO2  (mitochondrion)

9. 3-isopropylmalate dehydratase (r_0060), EC 4.2.1.33
   (2R,3S)-3-isopropylmalate <=> 2-isopropylmaleic acid + H2O  (cytoplasm)
   Genes: LEU1 [YGL009C]
   Evidence: PMID 3071717

10. 2-isopropylmalate hydratase (r_0023), EC 4.2.1.33
   2-isopropylmaleic acid + H2O <=> 2-isopropylmalate  (cytoplasm)
   Genes: LEU1 [YGL009C]
   Evidence: PMID 3071717

11. 3-isopropylmalate dehydrogenase (r_0061), EC 1.1.1.85
   (2R,3S)-3-isopropylmalate + NAD => (2S)-2-isopropyl-3-oxosuccinate + H+ + NADH  (cytoplasm)
   Genes: LEU2 [YCL018W]
   Evidence: PMID 6297759

12. 2-oxo-4-methyl-3-carboxypentanoate decarboxylation (r_0029), EC 2.6.1.42
   (2S)-2-isopropyl-3-oxosuccinate + H+ => 4-methyl-2-oxopentanoate + CO2  (cytoplasm)

13. leucine transaminase (r_0699), EC 2.6.1.42
   2-oxoglutarate + L-leucine <=> 4-methyl-2-oxopentanoate + L-glutamate  (cytoplasm)
   Genes: BAT2 [YJR148W]
   Evidence: PMID 9748245

14. isoleucine transaminase (r_0663), EC 2.6.1.42
   2-oxoglutarate + L-isoleucine <=> (S)-3-methyl-2-oxopentanoate + L-glutamate  (cytoplasm)
   Genes: BAT2 [YJR148W]
   Evidence: PMID 8798704

15. acetolactate synthase (r_0097), EC 2.2.1.6
   H+ + 2 pyruvate => 2-acetyllactic acid + CO2  (mitochondrion)
   Genes: (ILV6 [YCL009C] and ILV2 [YMR108W]) or ILV2 [YMR108W]
   Evidence: PMID 8972574

16. acetohydroxy acid isomeroreductase (r_0096), EC 1.1.1.86
   2-acetyllactic acid + H+ + NADPH => (R)-2,3-dihydroxy-3-methylbutanoate + NADP(+)  (mitochondrion)
   Genes: ILV5 [YLR355C]
   Evidence: PMID 8972574

17. dihydroxy-acid dehydratase (2,3-dihydroxy-3-methylbutanoate) (r_0352), EC 4.2.1.9
   (R)-2,3-dihydroxy-3-methylbutanoate => 3-methyl-2-oxobutanoate + H2O  (mitochondrion)
   Genes: ILV3 [YJR016C]
   Evidence: PMID 14576278

18. 3-Hydroxy-2-methylpropanoyl-CoA hydrolase (r_4223), EC 3.1.2.4
   H2O + 3-hydroxy-2-methylpropanoyl-CoA => CoA + H+ + 3-hydroxy-2-methylpropanoate  (mitochondrion)
   Genes: EHD3 [YDR036C]
   Note: added after new annotation (PR #142) | rxnDirection curated (PR #227)

19. (2R,3S)-3-methylmalate:NAD+ oxidoreductase (r_4581), EC 1.1.1.-, 1.1.1.85
   NAD + (2R,3S)-3-methylmalate => 2-oxobutanoate + CO2 + NADH  (cytoplasm)
   Note: metabolites observed in metabolomics data (PR #156)

20. (S)-3-hydroxyisobutyryl-CoA hydrolase (r_4762), EC 3.1.2.4
   H2O + 3-hydroxyisobutyryl-CoA <=> CoA + H+ + 3-hydroxyisobutyrate  (mitochondrion)
   Genes: EHD3 [YDR036C]
   Note: New rxns from databases curation (PR #304)

Genes: ILV6, ILV2, LEU1, LEU4, LEU2, ILV5, ILV3, BAT2, BAT1, EHD3